Organism: Mus musculus
Category: Metabolite Pathway / Metabolic

Description:
A triglyceride (TG, triacylglycerol, TAG, or triacylglyceride) is an ester derived from glycerol and three fatty acids. Triglycerides are the main constituents of body fat in humans and other animals, as well as vegetable fat. They are also present in the blood to enable the bidirectional transference of adipose fat and blood glucose from the liver, and are a major component of human skin oils. (Wikipedia) De novo biosynthesis of triglycerides is also known as the phosphatidic acid pathway, and it is mainly associated with the liver and adipose tissue. All membrane-localized enzymes are coloured dark green in the image. First, dihydroxyacetone phosphate (or glycerone phosphate) from glycolysis is used by the cytosolic enzyme glycerol-3-phosphate dehydrogenase [NAD(+)] to synthesize sn-glycerol 3-phosphate. Second, the mitochondrial outer membrane enzyme glycerol-3-phosphate acyltransferase esterifies an acyl-group to the sn-1 position of sn-glycerol 3-phosphate to form 1-acyl-sn-glycerol 3-phosphate (lysophosphatidic acid or LPA). The next three steps are localized to the endoplasmic reticulum membrane. The enzyme 1-acyl-sn-glycerol-3-phosphate acyltransferase converts LPA into phosphatidic acid (1,2-diacyl-sn-glycerol 3-phosphate) by esterifying an acyl-group to the sn-2 position of the glycerol backbone. Next, magnesium-dependent phosphatidate phosphatase catalyzes the conversion of phosphatidic acid into diacylglycerol. Last, the enzyme diacylglycerol O-acyltransferase synthesizes triacylglycerol from diacylglycerol and a fatty acyl-CoA.

Reactions among these elements:
1. Dihydroxyacetone phosphate + NADH => Glycerol 3-phosphate + NAD; catalyst: Glycerol-3-phosphate dehydrogenase [NAD(+)], cytoplasmic (Gpd1)
2. Clupanodonoyl-CoA + Glycerol 3-phosphate => Coenzyme A + LysoPA(22:5(7Z,10Z,13Z,16Z,19Z)/0:0); catalyst: Glycerol-3-phosphate acyltransferase (Gpam)
3. LysoPA(22:5(7Z,10Z,13Z,16Z,19Z)/0:0) + α-Linolenoyl-CoA => Coenzyme A + PA(22:5(7Z,10Z,13Z,16Z,19Z)/18:3(9Z,12Z,15Z)); catalyst: 1-Acyl-sn-glycerol-3-phosphate acyltransferase
4. PA(22:5(7Z,10Z,13Z,16Z,19Z)/18:3(9Z,12Z,15Z)) + Water => DG(22:5(7Z,10Z,13Z,16Z,19Z)/18:3(9Z,12Z,15Z)/0:0) + Phosphate; catalyst: Phosphatidate phosphatase
5. DG(22:5(7Z,10Z,13Z,16Z,19Z)/18:3(9Z,12Z,15Z)/0:0) + Docosahexaenoyl-CoA => TG(22:5(7Z,10Z,13Z,16Z,19Z)/18:3(9Z,12Z,15Z)/22:6(4Z,7Z,10Z,13Z,16Z,19Z))[iso6] + Coenzyme A; catalyst: Diacylglycerol O-acyltransferase

Proteins:
Glycerol-3-phosphate dehydrogenase [NAD(+)], cytoplasmic (Gpd1, P13707)

Metabolites:
Clupanodonoyl-CoA; Coenzyme A; DG(22:5(7Z,10Z,13Z,16Z,19Z)/18:3(9Z,12Z,15Z)/0:0); Dihydroxyacetone phosphate; Docosahexaenoyl-CoA; Glycerol 3-phosphate; Hydrogen Ion; LysoPA(22:5(7Z,10Z,13Z,16Z,19Z)/0:0); NAD; NADH; PA(22:5(7Z,10Z,13Z,16Z,19Z)/18:3(9Z,12Z,15Z)); Phosphate; TG(22:5(7Z,10Z,13Z,16Z,19Z)/18:3(9Z,12Z,15Z)/22:6(4Z,7Z,10Z,13Z,16Z,19Z))[iso6]; Water; α-Linolenoyl-CoA

References:
PMID 3027100, PMID 3755721, PMID 3015943, PMID 1721057, PMID 16682971, PMID 16141072, PMID 9299423, PMID 14656967, PMID 15367102, PMID 11792863, PMID 11138012

Pathway: De Novo Triacylglycerol Biosynthesis TG(22:5(7Z,10Z,13Z,16Z,19Z)/18:3(9Z,12Z,15Z)/22:6(4Z,7Z,10Z,13Z,16Z,19Z)) (SMP0131881)